KBase model GCF_000827005.1: Starch and sucrose metabolism
Organism: Streptomyces albus
9 reactions and 15 genes.
The model file names no subsystems; reactions are grouped by the subsystem or pathway that their identifiers have in BiGG, VMH, KEGG or MetaCyc, so a group may be only a fragment of its pathway.

1. maltose glucohydrolase, EC 3.2.1.20
   H2O + Maltose -> 2 D-Glucose  (cytosol)
   Genes: (SLNWT_RS12070 and SLNWT_RS02260 and SLNWT_RS26055) or SLNWT_RS28775
   KEGG R06084

2. alpha,alpha-Trehalose-6-phosphate phosphoglucohydrolase, EC 3.2.1.122, 3.2.1.93
   D-Glucose + D-glucose-6-phosphate -> H2O + Trehalose 6-phosphate  (cytosol)
   KEGG R06113

3. Trehalose-6-phosphate phosphohydrolase, EC 3.1.3.12
   H2O + Trehalose 6-phosphate -> Phosphate + TRHL  (cytosol)
   Genes: SLNWT_RS19370 and SLNWT_RS15785
   KEGG R06228

4. Maltose alpha-D-glucosylmutase, EC 5.4.99.16
   Maltose <-> TRHL  (cytosol)
   Genes: SLNWT_RS08535
   KEGG R06218

5. ATP:alpha-D-glucose-1-phosphate adenylyltransferase, EC 2.7.7.27
   ATP + Glucose-1-phosphate <-> PPi + ADPglucose  (cytosol)
   Genes: SLNWT_RS02695
   KEGG R00948

6. cellobiose glucohydrolase, EC 3.2.1.21
   H2O + CELB -> 2 beta-D-Glucose  (cytosol)
   Genes: SLNWT_RS02210 and SLNWT_RS30665 and SLNWT_RS04165 and SLNWT_RS04625 and SLNWT_RS09480
   KEGG R06092

7. beta-D-Glucose 1-phosphate 1,6-phosphomutase, EC 5.4.2.6
   beta-D-Glucose 1-phosphate <-> beta-D-Glucose 6-phosphate  (cytosol)
   Genes: SLNWT_RS15780
   KEGG R02728

8. Sucrose 6-phosphate fructohydrolase, EC 3.2.1.26
   H2O + 6-Phosphosucrose <-> D-glucose-6-phosphate + D-Fructose  (cytosol)
   Genes: SLNWT_RS08050
   KEGG R03921

9. cellobiose glucohydrolase, EC 3.2.1.21, 3.2.1.74
   H2O + CELB -> 2 D-Glucose  (cytosol)
   Genes: SLNWT_RS30665 and SLNWT_RS02210 and SLNWT_RS04165 and SLNWT_RS04625 and SLNWT_RS09480
   KEGG R06104